Quinone Biosynthesis in Komagataella phaffii GS115
Subsystem of P. pastoris model iMT1026 v3 (Ampholyt/ppa-yli-comparison), a genome-scale metabolic model of Komagataella phaffii GS115. It holds 17 reactions and 9 genes.

1. 3-(4-hydroxyphenyl-)lactate formation (34HPLFM), EC 1.1.1.222, 1.1.1.237
   H+ + NADH + 3-(4-Hydroxyphenyl)pyruvate => NAD+ + 3-(4-Hydroxyphenyl)lactate  (mitochondria)

2. 4-hydroxycinnamate formation (T4HCINNMFM), EC 4.2.1.-
   3-(4-Hydroxyphenyl)lactate => H2O + trans-4-Hydroxycinnamate  (mitochondria)

3. p-coumaroyl-CoA formation (COUCOAFm), EC 6.2.1.12
   ATP + CoA + trans-4-Hydroxycinnamate => Diphosphate + AMP + p-coumaroyl-CoA  (mitochondria)

4. 4-hydroxybenzoyl-CoA formation (4HBZCOAFm)
   H2O + NAD+ + CoA + p-coumaroyl-CoA => H+ + NADH + Acetyl-CoA + 4-hydroxybenzoyl-CoA  (mitochondria)

5. 4-hydroxybenzoate formation (4HBZFm), EC 3.1.2.23
   H2O + 4-hydroxybenzoyl-CoA => H+ + CoA + 4-Hydroxybenzoate  (mitochondria)

6. Hydroxybenzoate octaprenyltransferase, mitochondrial (HBZOPT6m), EC 2.5.1.-
   4-Hydroxybenzoate + all-trans-Hexaprenyl diphosphate => Diphosphate + 3-Hexaprenyl-4-hydroxybenzoate  (mitochondria)
   Genes: PAS_chr3_0291

7. 3-Hexaprenyl-4,5-dihydroxybenzoate hydroxylase, mitochondrial (3OPHB5Hm)
   0.5 Oxygen + 3-Hexaprenyl-4-hydroxybenzoate => 3-Hexaprenyl-4,5-dihydroxybenzoate  (mitochondria)
   Genes: PAS_chr2-2_0303

8. S-adenosyl-L-methionine:3-hexaprenyl-4,5-dihydroxylate O-methyltransferase, mitochondrial (3DH5HPBMTm), EC 2.1.1.114
   S-Adenosyl-L-methionine + 3-Hexaprenyl-4,5-dihydroxybenzoate => H+ + S-Adenosyl-L-homocysteine + 3-Hexaprenyl-4-hydroxy-5-methoxybenzoate  (mitochondria)
   Genes: PAS_chr3_0169

9. 3-Hexaprenyl-4-hydroxy-5-methoxybenzoate decarboxylase, mitochondrial (3HPH5MBDCm), EC 4.1.1
   3-Hexaprenyl-4-hydroxy-5-methoxybenzoate => CO2 + 2-Hexaprenyl-6-methoxyphenol  (mitochondria)

10. 2-Hexaprenyl-6-methoxyphenol monooxygenase, mitochondrial (2HP6MPMOm)
   Oxygen + 2-Hexaprenyl-6-methoxyphenol => H2O + 2-Hexaprenyl-6-methoxy-1,4-benzoquinone  (mitochondria)

11. 2-hexaprenyl-6-methoxy-1,4-benzoquinone methyltransferase, mitochondrial (2HPMBQMTm), EC 2.1.1.201
   S-Adenosyl-L-methionine + 2-Hexaprenyl-6-methoxy-1,4-benzoquinone => H+ + S-Adenosyl-L-homocysteine + 2-Hexaprenyl-3-methyl-6-methoxy-1,4-benzoquinone  (mitochondria)
   Genes: PAS_chr2-1_0615 or PAS_chr2-1_0763 or PAS_chr1-1_0169

12. 2-hexaprenyl-3-methyl-6-methoxy-1,4-benzoquinone monooxygenase, mitochondrial (2HPMMBQMOm), EC 1.14.13.-
   H+ + Oxygen + 2 NADPH + 2-Hexaprenyl-3-methyl-6-methoxy-1,4-benzoquinone => H2O + 2 NADP + 3-demethylubiquinol-6  (mitochondria)
   Genes: PAS_chr1-1_0169 or PAS_chr2-2_0303

13. 2-hexaprenyl-3-methyl-5-hydroxy-6-methoxy-1,4-benzoquinone methyltransferase, mitochondrial (2HMHMBQMTm), EC 2.1.1.114
   S-Adenosyl-L-methionine + 3-demethylubiquinol-6 => Ubiquinol-6 + S-Adenosyl-L-homocysteine  (mitochondria)
   Genes: PAS_chr3_0169

14. Quinolinate Synthase (Eukaryotic) (QUILSYN)
   2-Amino-3-carboxymuconate semialdehyde => H2O + H+ + Quinolinate  (cytosol)

15. trans-pentaprenyltranstransferase, mitochondrial (PPTTm), EC 2.5.1.-
   Isopentenyl diphosphate + All trans Pentaprenyl diphosphate => Diphosphate + all-trans-Hexaprenyl diphosphate  (mitochondria)
   Genes: PAS_chr4_0819

16. geranylgeranyltranstransferase (GGTT), EC 2.5.1.81
   Isopentenyl diphosphate + Geranylgeranyl diphosphate => Diphosphate + All trans Pentaprenyl diphosphate  (cytosol)

17. Chorismate pyruvate lyase (CHRPL), EC 4.1.3.40
   chorismate => Pyruvate + 4-Hydroxybenzoate  (cytosol)
   Genes: PAS_chr2-2_0075 or PAS_chr3_0962